GCA_000018045.1 (dienerlab/2026_strain_course): gallate degradation III (anaerobic)
Organism: an organism or community that the file does not name
15 reactions and 13 genes.

1. ATP:propanoate phosphotransferase, EC 2.7.2.15, 2.7.2.1
   ATP + Propionate ⇌ ADP + Propionyl phosphate  (cytosol)
   Genes: CP000822_1_276 or CP000822_1_277 or CP000822_1_3754 or CP000822_1_413 or CP000822_1_649 or CP000822_1_937

2. lactoyl-CoA:propanoate CoA-transferase, EC 2.8.3.1
   Propionate + Lactoyl-CoA ⇌ H+ + L-Lactate + Propionyl-CoA  (cytosol)
   Genes: (CP000822_1_459 and CP000822_1_460) or CP000822_1_3961

3. Acetyl-CoA:propanoate CoA-transferase, EC 2.8.3.1
   Acetyl-CoA + Propionate ⇌ Acetate + Propionyl-CoA  (cytosol)
   Genes: (CP000822_1_459 and CP000822_1_460) or CP000822_1_3961

4. ATP:acetate phosphotransferase, EC 2.7.2.15, 2.7.2.1
   ATP + Acetate ⇌ ADP + Acetylphosphate  (cytosol)
   Genes: CP000822_1_276 or CP000822_1_277 or CP000822_1_3754 or CP000822_1_413 or CP000822_1_649 or CP000822_1_937

5. acetyl-CoA:phosphate acetyltransferase, EC 2.3.1.8
   Phosphate + Acetyl-CoA ⇌ CoA + Acetylphosphate  (cytosol)
   Genes: CP000822_1_279 or CP000822_1_412 or CP000822_1_659

6. Butanoyl-CoA:acetate CoA-transferase, EC 2.8.3.1, 2.8.3.8
   Acetate + Butyryl-CoA ⇌ Acetyl-CoA + Butyrate  (cytosol)
   Genes: CP000822_1_459 and CP000822_1_460

7. Acetoacetyl-CoA:acetate CoA-transferase, EC 2.8.3.9
   Acetate + Acetoacetyl-CoA ⇌ Acetyl-CoA + Acetoacetate  (cytosol)
   Genes: CP000822_1_459 and CP000822_1_460

8. rxn03798, EC 2.8.3.1
   Acetate + Lactoyl-CoA ⇌ H+ + L-Lactate + Acetyl-CoA  (cytosol)
   Genes: (CP000822_1_459 and CP000822_1_460) or CP000822_1_3961

9. 3-hydroxy-5-oxohexanoyl-CoA:acetate CoA-transferase, EC 2.8.3.1, 2.8.3.8
   H+ + Acetyl-CoA + 3-Hydroxy-5-oxohexanoate ⇌ Acetate + 3-Hydroxy-5-oxohexanoyl-CoA  (cytosol)
   Genes: CP000822_1_459 and CP000822_1_460

10. Acyl-CoA:acetate CoA-transferase, EC 2.8.3.1, 2.8.3.8
   Acetate + Acyl-CoA → H+ + Acetyl-CoA + Alkanate  (cytosol)
   Genes: CP000822_1_459 and CP000822_1_460

11. Acetyl-CoA:hexanoate-CoA transferase, EC 2.8.3.1, 2.8.3.8
   Acetyl-CoA + Hexanoate ⇌ Acetate + Hexanoyl-CoA  (cytosol)
   Genes: CP000822_1_459 and CP000822_1_460

12. (S)-3-Hydroxybutanoyl-CoA hydro-lyase, EC 4.2.1.150
   (S)-3-Hydroxybutyryl-CoA ⇌ H2O + Crotonyl-CoA  (cytosol)

13. (3R)-3-Hydroxybutanoyl-CoA hydro-lyase, EC 4.2.1.150
   (R)-3-Hydroxybutanoyl-CoA ⇌ H2O + Crotonyl-CoA  (cytosol)

14. rxn03874, EC 4.2.1.150
   H2O + H+ + Crotonyl-CoA ⇌ 3-Hydroxybutanoyl-CoA  (cytosol)

15. Gallate carboxy-lyase, EC 4.1.1.59
   H+ + Gallate → CO2 + Pyrogallol  (cytosol)
   Genes: CP000822_1_3416